Gut microbiome atlas model msp_0176: genome-scale metabolic model of Prevotella sp. P4-65 & P4-76 & P5-60 & P5-119 & P5-125 & CAG:592 (metagenomic species pangenome msp_0176)
An automatically built model of a metagenomic species pangenome from the Human Gut Microbiome Atlas. It has no gene rules.

The model has 1815 reactions, 1727 metabolites and 0 genes. Metabolites by compartment: cytosol 1579, boundary 147, extracellularC 1.
The model file names no subsystems; reactions are grouped by the subsystem or pathway that their identifiers have in BiGG, VMH, KEGG or MetaCyc, so a group may be only a fragment of its pathway.

Subsystems (reactions, genes):
- Reactions with no subsystem: 533, 0
- Transport: 158, 0
- Exchange and demand reactions: 138, 0
- Purine metabolism: 72, 0
- Pyrimidine metabolism: 51, 0
- Fatty acid biosynthesis: 48, 0
- Porphyrin and chlorophyll metabolism: 39, 0
- Cysteine and methionine metabolism: 27, 0
- Glycine, serine and threonine metabolism: 26, 0
- Pentose and glucuronate interconversions: 25, 0
- Arginine and proline metabolism: 24, 0
- Glycolysis / Gluconeogenesis: 22, 0
- Starch and sucrose metabolism: 21, 0
- Amino sugar and nucleotide sugar metabolism: 20, 0
- Galactose metabolism: 20, 0
- Fructose and mannose metabolism: 20, 0
- Pentose phosphate pathway: 18, 0
- Aminoacyl-tRNA biosynthesis: 18, 0
- Alanine, aspartate and glutamate metabolism: 17, 0
- Terpenoid backbone biosynthesis: 17, 0
- Nicotinate and nicotinamide metabolism: 16, 0
- Ubiquinone and other terpenoid-quinone biosynthesis: 16, 0
- One carbon pool by folate: 16, 0
- Phenylalanine, tyrosine and tryptophan biosynthesis: 15, 0
- Folate biosynthesis: 14, 0
- Lysine biosynthesis: 14, 0
- Glycerolipid metabolism: 14, 0
- Histidine metabolism: 13, 0
- Lipopolysaccharide biosynthesis: 13, 0
- Pantothenate and CoA biosynthesis: 12, 0
- Pyruvate metabolism: 12, 0
- Glycerophospholipid metabolism: 12, 0
- Valine, leucine and isoleucine biosynthesis: 12, 0
- Butanoate metabolism: 12, 0
- Citrate cycle (TCA cycle): 11, 0
- Glyoxylate and dicarboxylate metabolism: 11, 0
- Thiamine metabolism: 11, 0
- Drug metabolism - other enzymes: 11, 0
- Riboflavin metabolism: 10, 0
- Propanoate metabolism: 10, 0
- Fatty Acid Degradation: 10, 0
- Peptidoglycan biosynthesis: 10, 0
- Valine, leucine and isoleucine degradation: 9, 0
- Streptomycin biosynthesis: 8, 0
- Vitamin B6 metabolism: 7, 0
- Phenylalanine metabolism: 7, 0
- Glutathione metabolism: 7, 0
- Inositol phosphate metabolism: 7, 0
- Sphingolipid metabolism: 7, 0
- beta-Alanine metabolism: 6, 0
- Tryptophan metabolism: 6, 0
- Lysine degradation: 5, 0
- Sulfur metabolism: 5, 0
- Methane metabolism: 5, 0
- Tyrosine metabolism: 5, 0
- Cyanoamino acid metabolism: 5, 0
- Chloroalkane and chloroalkene degradation: 5, 0
- Carotenoid biosynthesis: 5, 0
- Nitrogen metabolism: 4, 0
- Ascorbate and aldarate metabolism: 4, 0
- Primary bile acid biosynthesis: 4, 0
- Lipoic acid metabolism: 4, 0
- Taurine and hypotaurine metabolism: 3, 0
- D-Glutamine and D-glutamate metabolism: 3, 0
- D-Alanine metabolism: 3, 0
- Biotin metabolism: 3, 0
- Selenocompound metabolism: 3, 0
- D-Arginine and D-ornithine metabolism: 3, 0
- Polyketide sugar unit biosynthesis: 3, 0
- alpha-Linolenic acid metabolism: 3, 0
- Nitrotoluene degradation: 3, 0
- phytyl diphosphate biosynthesis: 3, 0
- Synthesis and degradation of ketone bodies: 2, 0
- Carbon fixation in photosynthetic organisms: 2, 0
- L-idonate degradation: 2, 0
- Benzoate degradation: 2, 0
- Aminobenzoate degradation: 2, 0
- Penicillin and cephalosporin biosynthesis: 2, 0
- Phosphonate and phosphinate metabolism: 2, 0
- enterobacterial common antigen biosynthesis: 2, 0
- Phenylpropanoid biosynthesis: 2, 0
- Butirosin and neomycin biosynthesis: 2, 0
- Limonene and pinene degradation: 2, 0
- Biosynthesis of ansamycins: 2, 0
- Biosynthesis of vancomycin group antibiotics: 2, 0
- Naphthalene degradation: 2, 0
- Arachidonic acid metabolism: 2, 0
- adenosylcobalamin biosynthesis II (aerobic): 2, 0
- Ether lipid metabolism: 2, 0
- superpathway of fatty acid biosynthesis II (plant): 2, 0
- (aminomethyl)phosphonate degradation: 1, 0
- pyruvate fermentation to acetate and lactate I: 1, 0
- superoxide radicals degradation: 1, 0
- glucose and glucose-1-phosphate degradation: 1, 0
- superpathway of chorismate metabolism: 1, 0
- S-methyl-5-thio-alpha-D-ribose 1-phosphate degradation II: 1, 0
- sorbitol biosynthesis II: 1, 0
- beta-alanine biosynthesis II: 1, 0
- choline-O-sulfate degradation: 1, 0
- Biosynthesis of siderophore group nonribosomal peptides: 1, 0
- superpathway of (Kdo)2-lipid A biosynthesis: 1, 0
- 4-hydroxyphenylacetate degradation: 1, 0
- sedoheptulose bisphosphate bypass: 1, 0
- L-lysine biosynthesis I: 1, 0
- methylglyoxal degradation VI: 1, 0
- L-cysteine degradation III: 1, 0
- superpathway of seleno-compound metabolism: 1, 0
- Steroid hormone biosynthesis: 1, 0
- lactose degradation II: 1, 0
- galactitol degradation: 1, 0
- Chlorocyclohexane and chlorobenzene degradation: 1, 0
- poly(ribitol phosphate) wall teichoic acid biosynthesis I (B. subtilis): 1, 0
- Caprolactam degradation: 1, 0
- Metabolism of xenobiotics by cytochrome P450: 1, 0
- colanic acid building blocks biosynthesis: 1, 0
- long-chain fatty acid activation: 1, 0
- N-Glycan biosynthesis: 1, 0
- S-adenosyl-L-methionine cycle I: 1, 0
- Glycosphingolipid biosynthesis - ganglio series: 1, 0
- UREA CYCLE: 1, 0
- vancomycin resistance I: 1, 0
- Biosynthesis of unsaturated fatty acids: 1, 0
- Styrene degradation: 1, 0
- superpathway of cytosolic glycolysis (plants), pyruvate dehydrogenase and TCA cycle: 1, 0
- palmitate biosynthesis I (animals and fungi): 1, 0
- superpathway of branched chain amino acid biosynthesis: 1, 0
- spermine and spermidine degradation I: 1, 0
- superpathway of phospholipid biosynthesis I (bacteria): 1, 0
- Flavone and flavonol biosynthesis: 1, 0
- 1,5-anhydrofructose degradation: 1, 0
- Retinol metabolism: 1, 0
- sulfide oxidation III (persulfide dioxygenase): 1, 0
- ketogluconate metabolism: 1, 0
- ATP biosynthesis: 1, 0
- L-leucine degradation I: 1, 0

Biomass reaction Biomass_Bacteria: 54.613 H2O + 59.98 ATP + 0.001787 NAD + 4.5e-05 NADH + 0.000335 NADPH + 0.000112 NADP + 0.000168 CoA + 0.01128 NH3 + 0.000223 FAD + 0.000223 Pyridoxal phosphate + 0.000223 S-Adenosyl-L-methionine + 0.000279 Acetyl-CoA + 0.2557 L-Glutamate + 0.000223 Heme + 0.003008 Mn2+ + 0.5953 Glycine + 0.003008 Zn2+ + 0.4991 L-Alanine + 0.2091 GTP + 0.3334 L-Lysine + 0.2342 L-Aspartate + 0.000223 GSH + 0.00376 Sulfate + 0.2874 L-Arginine + 0.1298 CTP + 0.2557 L-Glutamine + 0.2097 L-Serine + 0.000223 TPP + 0.003008 Cu2+ + 0.1493 L-Methionine + 0.1401 UTP + 0.004512 Ca2+ + 0.05523 L-Tryptophan + 0.18 L-Phenylalanine + 0.134 L-Tyrosine + 3.1e-05 Malonyl-CoA + 9.8e-05 Succinyl-CoA + 0.08899 L-Cysteine + 0.000223 Tetrahydrofolate + 0.004512 Cl- + 0.4378 L-Leucine + 0.02481 dATP + 0.03327 Putrescine + 0.0921 L-Histidine + 0.000223 5-10-Methylenetetrahydrofolate + 0.2148 L-Proline + 0.2342 L-Asparagine + 0.003008 Co2+ + 0.4119 L-Valine + 0.2465 L-Threonine + 0.000223 10-Formyltetrahydrofolate + 0.000223 Chorismate + 0.000223 Riboflavin + 0.02561 dGTP + 0.007519 Mg + 0.006744 Spermidine + 0.2823 L-Isoleucine + 0.000223 5-Methyltetrahydrofolate + 0.02561 dCTP + 0.02481 TTP + 0.000223 Siroheme + 5.5e-05 Bactoprenyl diphosphate + 0.006767 Fe2+ + 0.006767 fe3 + 0.001345 two linked disacharide tripeptide murein units (uncrosslinked, middle of chain) + 0.000605 two disacharide linked murein units, tripeptide crosslinked tetrapeptide (A2pm->D-ala) (middle of chain) + 0.005381 two linked disacharide tetrapeptide murein units (uncrosslinked, middle of chain) + 0.005448 two disacharide linked murein units, tetrapeptide corsslinked tetrapeptide (A2pm->D-ala) (middle of chain) + 0.000673 three disacharide linked murein units (tetrapeptide crosslinked tetrapeptide (A2pm->D-ala) & tetrapeptide corsslinked tetrapeptide (A2pm->D-ala)) (middle of chain) => 59.81 ADP + 58.8062 Phosphate + 0.7498 PPi + 59.81 H+ + Biomass